One subsystem of AGORA2 Streptococcus mutans SA41, a genome-scale metabolic model of Streptococcus mutans SA41, version 2.01: 4 reactions and 5 genes.

1. 6, 7-Dihydropteridine Reductase, EC 1.5.1.34
   6,7-dihydrobiopterin + proton + Nicotinamide adenine dinucleotide - reduced -> Nicotinamide adenine dinucleotide + 5,6,7,8-tetrahydrobiopterin  (cytosol)
   Genes: SMU104_RS09195 or SMU104_RS01630 or SMU104_RS01490
   MetaNetX MNXR97436

2. GTP Cyclohydrolase I, EC 3.5.4.16
   GTP + Water -> 7,8-dihydroneopterin 3-triphosphate(4-) + Formate + proton  (cytosol)
   Genes: 857103.3.642_1.peg
   Rhea 17476; KEGG R00424; MetaNetX MNXR100453

3. 6-Pyruvoyltetrahydropterin Synthase, EC 4.2.3.12
   7,8-dihydroneopterin 3-triphosphate(4-) -> 6-pyruvoyl-5,6,7,8-tetrahydropterin + triphosphate(5-)  (cytosol)
   Genes: queD
   Rhea 22051; KEGG R04286; MetaNetX MNXR103331

4. NADPH:6, 7-Dihydropteridine Oxidoreductase Ec:1.5.1.34
   6,7-dihydrobiopterin + proton + Nicotinamide adenine dinucleotide phosphate - reduced -> Nicotinamide adenine dinucleotide phosphate + 5,6,7,8-tetrahydrobiopterin  (cytosol)
   Genes: SMU104_RS01630 or SMU104_RS01490 or SMU104_RS09195
   MetaNetX MNXR105334

Genes: SMU104_RS09195, SMU104_RS01630, SMU104_RS01490, 857103.3.642_1.peg, queD

Subsystem: Tetrahydrobiopterin metabolism